One subsystem of Eubacterium rectale ERR1022318 (petemeng/metagenomics-best-practices), a genome-scale metabolic model of an organism or community that the file does not name: 5 reactions and 5 genes.
The model file names no subsystems; reactions are grouped by the subsystem or pathway that their identifiers have in BiGG, VMH, KEGG or MetaCyc, so a group may be only a fragment of its pathway.

- Adenosyl cobinamide + GTP -> Adenosyl cobinamide phosphate + GDP + H+ in the cytosol. Adenosyl cobinamide kinase (GTP) (EC 2.7.1.156), encoded by ERR1022318.contigs.RAST.CDS.2989. MetaNetX MNXR85460.
- Co2+ + sirohydrochlorin -> cobalt-precorrin 2 + H+ in the cytosol. sirohydrochlorin cobaltochelatase, irreversible (EC 4.99.1.3), encoded by ERR1022318.contigs.RAST.CDS.2982 or ERR1022318.contigs.RAST.CDS.2983. MetaNetX MNXR85382.
- H+ + L-Threonine O-3-phosphate -> D-1-Aminopropan-2-ol O-phosphate + CO2 in the cytosol. threonine-phosphate decarboxylase (EC 4.1.1.81), encoded by ERR1022318.contigs.RAST.CDS.2994. MetaNetX MNXR5061.
- S-Adenosyl-L-methionine + Uroporphyrinogen III <-> S-Adenosyl-L-homocysteine + H+ + Precorrin 1 in the cytosol. S adenosyl L methionine uroporphyrinogen III C methyltransferase, encoded by ERR1022318.contigs.RAST.CDS.1610. MetaNetX MNXR5475.
- S-Adenosyl-L-methionine + Precorrin 1 <-> S-Adenosyl-L-homocysteine + dihydrosirohydrochlorin in the cytosol. S adenosyl L methionine precorrin 1 C methyltransferase, encoded by ERR1022318.contigs.RAST.CDS.1610. MetaNetX MNXR6043.

Subsystem: Vitamin B12 metabolism